One subsystem of lane122s000535_bin.1.p (franciscozorrilla/soil_auxo), a genome-scale metabolic model of an organism or community that the file does not name: 3 reactions and 3 genes.
The model file names no subsystems; reactions are grouped by the subsystem or pathway that their identifiers have in BiGG, VMH, KEGG or MetaCyc, so a group may be only a fragment of its pathway.

reaction | equation | compartment | EC | gene rule | PMID
Menaquinol oxidase  71 protons | 2 H+ [cytosol] + Menaquinol 7 [cytosol] + 0.5 O2 [cytosol] => H2O [cytosol] + 2 H+ [extracellular space] + Menaquinone 7 [cytosol] | several | - | NODE_16_length_80079_cov_137_479913_67 | -
FMN reductase  NADPH dependent | FMN C17H19N4O9P + H+ + NADPH => Flavin mononucleotide reduced C17H21N4O9P + NADP+ | cytosol | - | - | -
Nitrate reductase | 2 H+ [cytosol] + Menaquinol 7 [cytosol] + Nitrate [cytosol] => H2O [cytosol] + 2 H+ [extracellular space] + Menaquinone 7 [cytosol] + Nitrite [cytosol] | several | - | NODE_2_length_433707_cov_141_771905_204 and NODE_2_length_433707_cov_141_771905_205 | -

Genes: NODE_16_length_80079_cov_137_479913_67, NODE_2_length_433707_cov_141_771905_204, NODE_2_length_433707_cov_141_771905_205

Subsystem: Membrane bioenergetics